Path2Models BMID000000141122: C5-Branched dibasic acid metabolism
Organism: Brucella canis HSK A52141
5 reactions and 10 genes.
The model assigns no subsystems; reactions are grouped by the KEGG pathway of their KEGG reaction, so a group may be only a fragment of its pathway. Arrows are two-way because the pipeline did not curate directions.

reaction | equation | compartment | EC | gene rule | PMID
MNXR15483_i: R03898 | H2O + citraconate(2-) <=> D-erythro-3-methylmalate(2-) | intracellular | 4.2.1.35 | BCA52141_I2154 or BCA52141_II1795 | -
MNXR14719_i: (2R,3S)-3-methylmalate:NAD+ oxidoreductase | NADH(2-) + CO(2) + 2-oxobutanoate <=> D-erythro-3-methylmalate(2-) + NAD(+) | intracellular | 1.1.1.85, 1.1.1.n5 | BCA52141_II1780 | -
MNXR7636_i: (R)-2-Methylmalate hydro-lyase | H2O + citraconate(2-) <=> D-citramalate(2-) | intracellular | 4.2.1.35 | BCA52141_I2154 or BCA52141_II1795 | -
MNXR392_i: pyruvate:pyruvate acetaldehydetransferase (decarboxylating) | H(+) + 2 pyruvate <=> CO(2) + 2-acetyllactate | intracellular | 2.2.1.6, 4.1.3.18 | BCA52141_I2959 or BCA52141_I2961 or BCA52141_II1668 or MetaCyc_GJV1_3241_MONOMER or MetaCyc_GJV1_1862_MONOMER | -
MNXR3139_i: Itaconate:CoA ligase (ADP-forming) | CoA + itaconate(2-) + ATP <=> itaconyl-CoA(5-) + ADP + phosphate | intracellular | 6.2.1.5 | BCA52141_I2121 or BCA52141_I2122 | -

Genes: BCA52141_I2154, BCA52141_II1795, BCA52141_II1780, BCA52141_I2959, BCA52141_I2961, BCA52141_II1668, MetaCyc_GJV1_3241_MONOMER, MetaCyc_GJV1_1862_MONOMER, BCA52141_I2121, BCA52141_I2122